Taurine and hypotaurine metabolism in Pseudomonas aeruginosa
Subsystem of Pseudomonas_aeruginosa_W91453_SEED_model (liaochen1988/Source_code_for_Pseudomonas_Metabolomics_Paper), a genome-scale metabolic model of Pseudomonas aeruginosa. It holds 5 reactions and 9 genes.
The model file names no subsystems; reactions are grouped by the subsystem or pathway that their identifiers have in BiGG, VMH, KEGG or MetaCyc, so a group may be only a fragment of its pathway.

- ATP + Acetate <=> ADP + Acetylphosphate in the cytosol_0. ATP:acetate phosphotransferase (EC 2.7.2.1, 2.7.2.15), encoded by fig|287.6639.peg.4897 or fig|287.6639.peg.981 or fig|287.6639.peg.2550.
- Phosphate + Acetyl-CoA <=> CoA + Acetylphosphate in the cytosol_0. acetyl CoA phosphate acetyltransferase (EC 2.3.1.8), encoded by fig|287.6639.peg.4898 or fig|287.6639.peg.980.
- Phosphate + Sulfoacetaldehyde <=> Sulfite + Acetylphosphate in the cytosol_0. acetyl phosphate sulfite S acetyltransferase acyl phosphate hydrolysing 2 oxoethyl forming (EC 2.3.3.15), encoded by fig|287.6639.peg.4967.
- L-Arginine + Taurine <=> Ornithine + Taurocyamine in the cytosol_0. L-arginine:taurine amidinotransferase (EC 2.1.4.1), encoded by fig|287.6639.peg.2869.
- O2 + 2-Oxoglutarate + Taurine => CO2 + Succinate + Sulfite + Aminoacetaldehyde in the cytosol_0. Taurine, 2-oxoglutarate:O2 oxidoreductase (sulfite-forming) (EC 1.14.11.17), encoded by fig|287.6639.peg.3287 or fig|287.6639.peg.1163.

Genes: fig|287.6639.peg.4897, fig|287.6639.peg.981, fig|287.6639.peg.2550, fig|287.6639.peg.2869, fig|287.6639.peg.4898, fig|287.6639.peg.980, fig|287.6639.peg.4967, fig|287.6639.peg.3287, fig|287.6639.peg.1163